A KEGG organism pathway
Organism: Treponema putidum (Prokaryotes > Bacteria > Spirochaetota > Treponema) (part 3 of 3)
Projected from a reference pathway through KEGG orthologs, so not all of it need apply to this organism.

[Further reactions]
Folinic acid <=> 5,10-Methenyltetrahydrofolate. ATP + Folinic acid + H+ <=> ADP + Orthophosphate + 5,10-Methenyltetrahydrofolate (R02301, EC 6.3.3.2). Catalysed by glutamate formiminotransferase / 5-formyltetrahydrofolate cyclo-ligase: JO40_03990; 5-formyltetrahydrofolate cyclo-ligase: JO40_01885.
Tetrahydrofolate <=> 10-Formyltetrahydrofolate. L-Methionyl-tRNA + 10-Formyltetrahydrofolate <=> Tetrahydrofolate + N-Formylmethionyl-tRNA (R03940, EC 2.1.2.9). Catalysed by methionyl-tRNA formyltransferase: JO40_11535.
Tetrahydrofolate <=> 5,10-Methenyltetrahydrofolate. 5'-Phosphoribosylglycinamide + 5,10-Methenyltetrahydrofolate + H2O <=> 5'-Phosphoribosyl-N-formylglycinamide + Tetrahydrofolate (R04326, EC 2.1.2.2). Catalysed by phosphoribosylglycinamide formyltransferase 1: JO40_11235.
Adenosine <=> Adenine. Adenosine + Orthophosphate <=> Adenine + alpha-D-Ribose 1-phosphate (R01561, EC 2.4.2.1). Catalysed by purine-nucleoside phosphorylase: JO40_04275.
AMP <=> Adenine. AMP + Diphosphate <=> Adenine + 5-Phospho-alpha-D-ribose 1-diphosphate (R00190, EC 2.4.2.7). Catalysed by adenine phosphoribosyltransferase: JO40_10760.
ATP <=> 3',5'-Cyclic AMP. ATP <=> 3',5'-Cyclic AMP + Diphosphate (R00089, EC 4.6.1.1). Catalysed by adenylate cyclase: JO40_06375, JO40_06935, JO40_09200.
dATP <=> dADP. dATP + Pyruvate <=> dADP + Phosphoenolpyruvate (R01138, EC 2.7.1.40). Catalysed by pyruvate kinase: JO40_02070.
dADP <=> dAMP. ATP + dAMP <=> ADP + dADP (R01547, EC 2.7.4.3). Catalysed by adenylate kinase: JO40_08665.
Deoxyadenosine <=> Adenine. Deoxyadenosine + Orthophosphate <=> Adenine + 2-Deoxy-D-ribose 1-phosphate (R02557, EC 2.4.2.1). Catalysed by purine-nucleoside phosphorylase: JO40_04275.
ATP <=> dATP. ATP + Formate <=> dATP + CO2 + H2O (R11634, EC 1.1.98.6). Catalysed by ribonucleoside-triphosphate reductase (formate): JO40_12025.
L-Methionine <=> Methanethiol. L-Methionine + H2O <=> Methanethiol + Ammonia + 2-Oxobutanoate (R00654, EC 4.4.1.11). Catalysed by methionine-gamma-lyase: JO40_00425.
Cob(I)yrinate a,c diamide <=> Adenosyl cobyrinate a,c diamide. Cob(I)yrinate a,c diamide + ATP <=> Adenosyl cobyrinate a,c diamide + Triphosphate (R05220, EC 2.5.1.17). Catalysed by cob(I)alamin adenosyltransferase: JO40_04595.
1-(5'-Phosphoribosyl)-5-amino-4-imidazolecarboxamide <=> 5-Amino-4-imidazolecarboxyamide. 1-(5'-Phosphoribosyl)-5-amino-4-imidazolecarboxamide + Diphosphate <=> 5-Amino-4-imidazolecarboxyamide + 5-Phospho-alpha-D-ribose 1-diphosphate (R04378, EC 2.4.2.7). Catalysed by adenine phosphoribosyltransferase: JO40_10760.
Hypoxanthine <=> Deoxyinosine. Deoxyinosine + Orthophosphate <=> Hypoxanthine + 2-Deoxy-D-ribose 1-phosphate (R02748, EC 2.4.2.1). Catalysed by purine-nucleoside phosphorylase: JO40_04275.
Dimethylallyl diphosphate <=> tRNA containing 6-isopentenyladenosine. Dimethylallyl diphosphate + tRNA adenine <=> Diphosphate + tRNA containing 6-isopentenyladenosine (R01122, EC 2.5.1.75). Catalysed by tRNA dimethylallyltransferase: JO40_06355, JO40_12195.
D-Fructose <=> D-Fructose 6-phosphate. ATP + D-Fructose <=> ADP + D-Fructose 6-phosphate (R00760, EC 2.7.1.1). Catalysed by hexokinase: JO40_00255.
D-Fructose 1-phosphate <=> Glycerone phosphate. D-Fructose 1-phosphate <=> Glycerone phosphate + D-Glyceraldehyde (R02568, EC 4.1.2.13). Catalysed by fructose-bisphosphate aldolase, class I: JO40_04140.
alpha-D-Glucose <=> beta-D-Glucose (R01602, EC 5.1.3.3). Catalysed by aldose 1-epimerase: JO40_12245.
beta-D-Glucose <=> beta-D-Glucose 6-phosphate. ATP + beta-D-Glucose <=> ADP + beta-D-Glucose 6-phosphate (R01600, EC 2.7.1.1). Catalysed by hexokinase: JO40_00255.
alpha-D-Glucose <=> Dextrin. Dextrin + H2O <=> D-Glucose + Dextrin (R01791, EC 3.2.1.10). Catalysed by oligo-1,6-glucosidase: JO40_03580.
CTP <=> CMP. CTP + H2O <=> CMP + Diphosphate (R00515, EC 3.6.1.-). Catalysed by nucleoside triphosphate pyrophosphatase: JO40_00085.
Cytidine <=> Cytosine. Cytidine + Orthophosphate <=> Cytosine + alpha-D-Ribose 1-phosphate (R02296, EC 2.4.2.2). Catalysed by pyrimidine-nucleoside phosphorylase: JO40_01440.
CMP <=> Cytidine. ATP + Cytidine <=> ADP + CMP (R00513, EC 2.7.1.48). Catalysed by uridine kinase: JO40_00950.
CMP <=> Cytidine. UTP + Cytidine <=> UDP + CMP (R00516). Catalysed by uridine kinase: JO40_00950.
CMP <=> Cytidine. GTP + Cytidine <=> GDP + CMP (R00517, EC 2.7.1.48). Catalysed by uridine kinase: JO40_00950.
CMP <=> Cytidine. dATP + Cytidine <=> dADP + CMP (R01548). Catalysed by uridine kinase: JO40_00950.
CMP <=> Cytidine. dGTP + Cytidine <=> dGDP + CMP (R02091). Catalysed by uridine kinase: JO40_00950.
CMP <=> Cytidine. dCTP + Cytidine <=> dCDP + CMP (R02371). Catalysed by uridine kinase: JO40_00950.
CMP <=> Cytidine. dUTP + Cytidine <=> dUDP + CMP (R02372). Catalysed by uridine kinase: JO40_00950.
CDP <=> CMP. ATP + CMP <=> ADP + CDP (R00512, EC 2.7.4.25). Catalysed by CMP/dCMP kinase: JO40_08425.
dUDP <=> dUMP. ATP + dUMP <=> ADP + dUDP (R02098, EC 2.7.4.9). Catalysed by dTMP kinase: JO40_05125.
dUMP <=> dCMP. dCMP + H2O <=> dUMP + Ammonia (R01663, EC 3.5.4.12). Catalysed by dCMP deaminase: JO40_01615.
dUTP <=> UTP. UTP + Formate <=> dUTP + CO2 + H2O (R11635, EC 1.1.98.6). Catalysed by ribonucleoside-triphosphate reductase (formate): JO40_12025.
CTP <=> dCTP. CTP + Formate <=> dCTP + CO2 + H2O (R11636, EC 1.1.98.6). Catalysed by ribonucleoside-triphosphate reductase (formate): JO40_12025.
L-Lysine <=> (3S)-3,6-Diaminohexanoate (R00461, EC 5.4.3.2). Catalysed by lysine 2,3-aminomutase: JO40_06300.
L-Serine <=> Dehydroalanine. L-Serine <=> Dehydroalanine + H2O (R00590, EC 4.3.1.17). Catalysed by L-serine dehydratase: JO40_11760, JO40_11765.
L-Serine <=> 5,10-Methylenetetrahydromethanopterin. L-Serine + 5,6,7,8-Tetrahydromethanopterin <=> 5,10-Methylenetetrahydromethanopterin + Glycine + H2O (R09099, EC 2.1.2.1). Catalysed by glycine hydroxymethyltransferase: JO40_03455.
Chitobiose <=> N-Acetyl-D-glucosamine. Chitobiose + H2O <=> 2 N-Acetyl-D-glucosamine (R00022, EC 3.2.1.52). Catalysed by beta-N-acetylhexosaminidase: JO40_05435, JO40_13275.
Protoporphyrin <=> Magnesium protoporphyrin. ATP + Protoporphyrin + Magnesium cation + H2O <=> ADP + Orthophosphate + Magnesium protoporphyrin + 2 H+ (R03877, EC 6.6.1.1). Catalysed by magnesium chelatase subunit D: JO40_06645; magnesium chelatase subunit I: JO40_06650.
alpha-D-Ribose 1-phosphate <=> D-Ribose 5-phosphate (R01057, EC 5.4.2.2). Catalysed by phosphoglucomutase: JO40_06900, JO40_12320.
UMP <=> UTP. UTP + H2O <=> UMP + Diphosphate (R00662, EC 3.6.1.-). Catalysed by nucleoside triphosphate pyrophosphatase: JO40_00085.
UMP <=> Uracil. UMP + Diphosphate <=> Uracil + 5-Phospho-alpha-D-ribose 1-diphosphate (R00966, EC 2.4.2.9). Catalysed by uracil phosphoribosyltransferase: JO40_11405.
UMP <=> Uridine. UTP + Uridine <=> UDP + UMP (R00967). Catalysed by uridine kinase: JO40_00950.
UMP <=> Uridine. GTP + Uridine <=> GDP + UMP (R00968, EC 2.7.1.48). Catalysed by uridine kinase: JO40_00950.
UMP <=> Uridine. ITP + Uridine <=> IDP + UMP (R00970). Catalysed by uridine kinase: JO40_00950.
UMP <=> Uridine. dGTP + Uridine <=> dGDP + UMP (R01880). Catalysed by uridine kinase: JO40_00950.
UMP <=> Uridine. dTTP + Uridine <=> dTDP + UMP (R02097). Catalysed by uridine kinase: JO40_00950.
UMP <=> Uridine. dCTP + Uridine <=> dCDP + UMP (R02327). Catalysed by uridine kinase: JO40_00950.
UMP <=> Uridine. dUTP + Uridine <=> dUDP + UMP (R02332). Catalysed by uridine kinase: JO40_00950.
Thiamin diphosphate <=> Thiamin monophosphate. Thiamin diphosphate + H2O <=> Thiamin monophosphate + Orthophosphate (R00615, EC 3.6.1.-). Catalysed by ribosome biogenesis GTPase / thiamine phosphate phosphatase: JO40_12185.
Thiamin diphosphate <=> Thiamin triphosphate. Thiamin diphosphate + ADP <=> Thiamin triphosphate + AMP (R11319, EC 2.7.4.3). Catalysed by adenylate kinase: JO40_08665.
meso-2,6-Diaminoheptanedioate <=> UDP-N-acetylmuramoyl-L-alanyl-gamma-D-glutamyl-meso-2,6-diaminopimelate. ATP + UDP-N-acetylmuramoyl-L-alanyl-D-glutamate + meso-2,6-Diaminoheptanedioate <=> ADP + Orthophosphate + UDP-N-acetylmuramoyl-L-alanyl-gamma-D-glutamyl-meso-2,6-diaminopimelate (R02788, EC 6.3.2.13). Catalysed by UDP-N-acetylmuramoyl-L-alanyl-D-glutamate--2,6-diaminopimelate ligase: JO40_08180.
UDP-N-acetylmuramoyl-L-alanyl-D-glutamyl-6-carboxy-L-lysyl-D-alanyl-D-alanine <=> Undecaprenyl-diphospho-N-acetylmuramoyl-L-alanyl-D-glutamyl-meso-2,6-diaminopimeloyl-D-alanyl-D-alanine. UDP-N-acetylmuramoyl-L-alanyl-D-glutamyl-6-carboxy-L-lysyl-D-alanyl-D-alanine + di-trans,poly-cis-Undecaprenyl phosphate <=> UMP + Undecaprenyl-diphospho-N-acetylmuramoyl-L-alanyl-D-glutamyl-meso-2,6-diaminopimeloyl-D-alanyl-D-alanine (R05630, EC 2.7.8.13). Catalysed by phospho-N-acetylmuramoyl-pentapeptide-transferase: JO40_00745.
Sucrose <=> D-Glucose + D-Fructose. Sucrose + H2O <=> D-Fructose + D-Glucose (R00801, EC 3.2.1.10). Catalysed by oligo-1,6-glucosidase: JO40_03580.
D-Glucuronolactone <=> D-Glucarate. D-Glucuronolactone + NAD+ + 2 H2O <=> D-Glucarate + NADH + H+ (R02957, EC 1.2.1.3). Catalysed by aldehyde dehydrogenase (NAD+): JO40_00990.
Indole-3-acetaldehyde <=> Indole-3-acetate. Indole-3-acetaldehyde + NAD+ + H2O <=> Indole-3-acetate + NADH + H+ (R02678, EC 1.2.1.3). Catalysed by aldehyde dehydrogenase (NAD+): JO40_00990.
Nicotinate D-ribonucleotide <=> Nicotinate. Nicotinate D-ribonucleotide + Diphosphate + ADP + Orthophosphate <=> Nicotinate + 5-Phospho-alpha-D-ribose 1-diphosphate + ATP + H2O + H+ (R01724, EC 6.3.4.21). Catalysed by nicotinate phosphoribosyltransferase: JO40_04705.
Nicotinate D-ribonucleoside <=> Nicotinate. Nicotinate D-ribonucleoside + Orthophosphate <=> Nicotinate + alpha-D-Ribose 1-phosphate + H+ (R02295, EC 2.4.2.1). Catalysed by purine-nucleoside phosphorylase: JO40_04275.
NAD+ <=> NADP+. ATP + NAD+ <=> ADP + NADP+ (R00104, EC 2.7.1.23). Catalysed by NAD+ kinase: JO40_11345.
NAD+ <=> Nicotinamide. NAD+ + Histone N6-acetyl-L-lysine + H2O <=> Nicotinamide + Histone-L-lysine + O-Acetyl-ADP-ribose + H+ (R10633, EC 2.3.1.286). Catalysed by NAD-dependent protein deacetylase/lipoamidase: JO40_07500.
NAD+ <=> Nicotinamide. NAD+ + Protein N6-acetyl-L-lysine + H2O <=> Nicotinamide + Protein lysine + O-Acetyl-ADP-ribose + H+ (R10634, EC 2.3.1.286). Catalysed by NAD-dependent protein deacetylase/lipoamidase: JO40_07500.
NAD+ <=> NADP+. NADPH + NAD+ + H+ <=> NADP+ + NADH + H+ (R13176, EC 7.1.1.1). Catalysed by proton-translocating NAD(P)+ transhydrogenase subunit alpha: JO40_00025, JO40_00030; proton-translocating NAD(P)+ transhydrogenase subunit beta: JO40_00035.
dGDP <=> dGTP. dGTP + Pyruvate <=> dGDP + Phosphoenolpyruvate (R01858, EC 2.7.1.40). Catalysed by pyruvate kinase: JO40_02070.
dCDP <=> dCMP. ATP + dCMP <=> ADP + dCDP (R01665, EC 2.7.4.25). Catalysed by CMP/dCMP kinase: JO40_08425.
L-Citrulline <=> L-Arginine. L-Arginine + H2O <=> L-Citrulline + Ammonia (R00552, EC 3.5.3.6). Catalysed by arginine deiminase: JO40_04785.
Indole <=> L-Tryptophan. L-Tryptophan + H2O <=> Indole + Pyruvate + Ammonia (R00673, EC 4.1.99.1). Catalysed by tryptophanase: JO40_03810.
Pyridoxamine phosphate <=> Pyridoxamine. ATP + Pyridoxamine <=> ADP + Pyridoxamine phosphate (R02493, EC 2.7.1.35). Catalysed by pyridoxine kinase: JO40_07380.
Thymine <=> Thymidine. Thymidine + Orthophosphate <=> Thymine + 2-Deoxy-D-ribose 1-phosphate (R01570, EC 2.4.2.2). Catalysed by pyrimidine-nucleoside phosphorylase: JO40_01440.
dTTP <=> dTMP. dTTP + H2O <=> dTMP + Diphosphate (R11323, EC 3.6.1.-). Catalysed by nucleoside triphosphate pyrophosphatase: JO40_00085.
Biotin <=> Biotinyl-5'-AMP. ATP + Biotin <=> Diphosphate + Biotinyl-5'-AMP (R01074, EC 6.3.4.15). Catalysed by BirA family transcriptional regulator, biotin operon repressor / biotin---[acetyl-CoA-carboxylase] ligase: JO40_05230.
Biotinyl-5'-AMP <=> Holo-[carboxylase]. Biotinyl-5'-AMP + Apo-[carboxylase] <=> AMP + Holo-[carboxylase] (R05145, EC 6.3.4.15). Catalysed by BirA family transcriptional regulator, biotin operon repressor / biotin---[acetyl-CoA-carboxylase] ligase: JO40_05230.
Maltose <=> D-Glucose. Amylose + n D-Glucose <=> n Maltose (R05196, EC 2.4.1.25). Catalysed by 4-alpha-glucanotransferase: JO40_13190.
L-Ornithine <=> L-Proline. L-Ornithine <=> L-Proline + Ammonia (R00671, EC 4.3.1.12). Catalysed by ornithine cyclodeaminase: JO40_05945.
Trimethylamine <=> Betaine. Acetyl phosphate + Trimethylamine + Thioredoxin disulfide + H2O <=> Betaine + Orthophosphate + Thioredoxin (R07228, EC 1.21.4.4). Catalysed by glycine/sarcosine/betaine reductase complex component A: JO40_06615, JO40_06620; glycine/sarcosine/betaine reductase complex component C subunit alpha: JO40_04355; glycine/sarcosine/betaine reductase complex component C subunit beta: JO40_04350.
Propanoate <=> Propanoyl-CoA. ATP + Propanoate + CoA <=> AMP + Diphosphate + Propanoyl-CoA (R00925, EC 6.2.1.1). Catalysed by acetyl-CoA synthetase: JO40_05235.
Propanoate <=> Propanoyl phosphate. ATP + Propanoate <=> ADP + Propanoyl phosphate (R01353, EC 2.7.2.1). Catalysed by acetate kinase: JO40_06940.
D-Tagatose 6-phosphate <=> D-Tagatose 1,6-bisphosphate. D-Tagatose 6-phosphate + ATP <=> D-Tagatose 1,6-bisphosphate + ADP (R03236, EC 2.7.1.11). Catalysed by 6-phosphofructokinase 1: JO40_06325.
D-Tagatose 6-phosphate <=> D-Tagatose 1,6-bisphosphate. CTP + D-Tagatose 6-phosphate <=> CDP + D-Tagatose 1,6-bisphosphate (R03237, EC 2.7.1.11). Catalysed by 6-phosphofructokinase 1: JO40_06325.
D-Tagatose 6-phosphate <=> D-Tagatose 1,6-bisphosphate. UTP + D-Tagatose 6-phosphate <=> UDP + D-Tagatose 1,6-bisphosphate (R03238, EC 2.7.1.11). Catalysed by 6-phosphofructokinase 1: JO40_06325.
D-Tagatose 6-phosphate <=> D-Tagatose 1,6-bisphosphate. ITP + D-Tagatose 6-phosphate <=> IDP + D-Tagatose 1,6-bisphosphate (R03239, EC 2.7.1.11). Catalysed by 6-phosphofructokinase 1: JO40_06325.
Glycerone <=> Glycerone phosphate. Phosphoenolpyruvate + Glycerone <=> Pyruvate + Glycerone phosphate (R01012, EC 2.7.1.121). Catalysed by phosphoenolpyruvate---glycerone phosphotransferase subunit DhaK: JO40_08585; phosphoenolpyruvate---glycerone phosphotransferase subunit DhaL: JO40_08590.
4-Aminobutyraldehyde <=> 4-Aminobutanoate. 4-Aminobutyraldehyde + NADP+ + H2O <=> 4-Aminobutanoate + NADPH + H+ (R01986, EC 1.2.1.3). Catalysed by aldehyde dehydrogenase (NAD+): JO40_00990.
4-Aminobutyraldehyde <=> 4-Aminobutanoate. 4-Aminobutyraldehyde + NAD+ + H2O <=> 4-Aminobutanoate + NADH + H+ (R02549, EC 1.2.1.3). Catalysed by aldehyde dehydrogenase (NAD+): JO40_00990.
Putrescine <=> N-Acetylputrescine. Acetyl-CoA + Putrescine <=> CoA + N-Acetylputrescine (R01154, EC 2.3.1.57). Catalysed by diamine N-acetyltransferase: JO40_02975, JO40_03255, JO40_05580, JO40_09430.
3'-Phosphoadenylyl sulfate <=> Adenylyl sulfate. 3'-Phosphoadenylyl sulfate + H2O <=> Adenylyl sulfate + Orthophosphate (R00508, EC 3.1.3.7). Catalysed by bifunctional oligoribonuclease and PAP phosphatase NrnA: JO40_11920.
Raffinose <=> Sucrose. Raffinose + H2O <=> D-Galactose + Sucrose (R01103, EC 3.2.1.22). Catalysed by alpha-galactosidase: JO40_12170.
Melibiose <=> D-Glucose. Melibiose + H2O <=> D-Galactose + D-Glucose (R01101, EC 3.2.1.22). Catalysed by alpha-galactosidase: JO40_12170.
D-Gal alpha 1->6D-Gal alpha 1->6D-Glucose <=> D-Galactose. D-Gal alpha 1->6D-Gal alpha 1->6D-Glucose + H2O <=> D-Galactose + Melibiose (R05549, EC 3.2.1.22). Catalysed by alpha-galactosidase: JO40_12170.
Raffinose <=> Stachyose. Stachyose + H2O <=> Raffinose + D-Galactose (R03634, EC 3.2.1.22). Catalysed by alpha-galactosidase: JO40_12170.
sn-Glycerol 3-phosphate <=> Glycerone phosphate. sn-Glycerol 3-phosphate + NAD+ <=> Glycerone phosphate + NADH + H+ (R00842, EC 1.1.1.94). Catalysed by glycerol-3-phosphate dehydrogenase (NAD(P)+): JO40_07685.
sn-Glycerol 3-phosphate <=> Glycerone phosphate. sn-Glycerol 3-phosphate + NADP+ <=> Glycerone phosphate + NADPH + H+ (R00844, EC 1.1.1.94). Catalysed by glycerol-3-phosphate dehydrogenase (NAD(P)+): JO40_07685.
sn-Glycerol 3-phosphate <=> Glycerol. ATP + Glycerol <=> ADP + sn-Glycerol 3-phosphate (R00847, EC 2.7.1.30). Catalysed by glycerol kinase: JO40_11205.
sn-Glycerol 3-phosphate <=> Glycerone phosphate. sn-Glycerol 3-phosphate + FAD <=> Glycerone phosphate + FADH2 (R00848, EC 1.1.5.3). Catalysed by glycerol-3-phosphate dehydrogenase: JO40_03345.
1,2-Diacyl-sn-glycerol <=> 1,2-Diacyl-3-alpha-D-glucosyl-sn-glycerol. UDP-glucose + 1,2-Diacyl-sn-glycerol <=> UDP + 1,2-Diacyl-3-alpha-D-glucosyl-sn-glycerol (R10850, EC 2.4.1.337). Catalysed by 1,2-diacylglycerol 3-alpha-glucosyltransferase: JO40_12795.
Lactosylceramide <=> Globotriaosylceramide. H2O + Globotriaosylceramide <=> D-Galactose + Lactosylceramide (R05961, EC 3.2.1.22). Catalysed by alpha-galactosidase: JO40_12170.
CDP-diacylglycerol <=> Phosphatidylglycerophosphate. CDP-diacylglycerol + sn-Glycerol 3-phosphate <=> CMP + Phosphatidylglycerophosphate (R01801, EC 2.7.8.5). Catalysed by CDP-diacylglycerol---glycerol-3-phosphate 3-phosphatidyltransferase: JO40_06690.
CDP-diacylglycerol + Phosphatidylglycerol <=> Cardiolipin. Phosphatidylglycerol + CDP-diacylglycerol <=> Cardiolipin + CMP (R02030, EC 2.7.8.41). Catalysed by cardiolipin synthase (CMP-forming): JO40_03470.
D-Glucose 6-phosphate <=> D-Glucose. ATP + D-Glucose <=> ADP + D-Glucose 6-phosphate (R00299, EC 2.7.1.1). Catalysed by hexokinase: JO40_00255.
D-Glucose 6-phosphate <=> D-Fructose 6-phosphate (R00771, EC 5.3.1.9). Catalysed by glucose-6-phosphate isomerase: pgi.
Cys-Gly <=> Glycine + L-Cysteine. Cys-Gly + H2O <=> L-Cysteine + Glycine (R00899, EC 3.4.11.1, 3.4.13.-). Catalysed by leucyl aminopeptidase: JO40_04445; dipeptidase D: JO40_08235.
R-S-Cysteinylglycine <=> S-Substituted L-cysteine. R-S-Cysteinylglycine + H2O <=> S-Substituted L-cysteine + Glycine (R04951, EC 3.4.11.1, 3.4.13.-). Catalysed by leucyl aminopeptidase: JO40_04445; dipeptidase D: JO40_08235.
Glutathione disulfide <=> Glutathione. Hydrogen peroxide + 2 Glutathione <=> Glutathione disulfide + 2 H2O (R00274, EC 1.11.1.9). Catalysed by glutathione peroxidase: JO40_04095.
Peptide <=> L-Proline. Peptide + H2O <=> L-Proline + Peptide (R00135, EC 3.4.11.5). Catalysed by proline iminopeptidase: JO40_03260.
ITP <=> IMP. ITP + H2O <=> IMP + Diphosphate (R00720, EC 3.6.1.66). Catalysed by XTP/dITP diphosphohydrolase: JO40_07530.
D-Sorbitol <=> D-Fructose. D-Sorbitol + NAD+ <=> D-Fructose + NADH + H+ (R00875, EC 1.1.1.14). Catalysed by L-iditol 2-dehydrogenase: JO40_06245.
ADP-ribose <=> D-Ribose 5-phosphate. ADP-ribose + H2O <=> AMP + D-Ribose 5-phosphate (R01054, EC 3.6.1.13, 3.6.1.-). Catalysed by ADP-ribose diphosphatase: JO40_05360.
Cob(I)alamin <=> Cobamide coenzyme. ATP + Cob(I)alamin <=> Triphosphate + Cobamide coenzyme (R01492, EC 2.5.1.17). Catalysed by cob(I)alamin adenosyltransferase: JO40_04595.
(R)-S-Lactoylglutathione <=> (R)-Lactate. (R)-S-Lactoylglutathione + H2O <=> Glutathione + (R)-Lactate (R01736, EC 3.1.2.6). Catalysed by hydroxyacylglutathione hydrolase: JO40_08995, JO40_09140.
D-Glucosamine <=> D-Glucosamine 6-phosphate. ATP + D-Glucosamine <=> ADP + D-Glucosamine 6-phosphate (R01961, EC 2.7.1.1). Catalysed by hexokinase: JO40_00255.
Imidazole-4-acetaldehyde <=> Imidazole-4-acetate. Imidazole-4-acetaldehyde + NAD+ + H2O <=> Imidazole-4-acetate + NADH + H+ (R04065, EC 1.2.1.3). Catalysed by aldehyde dehydrogenase (NAD+): JO40_00990.
Nicotinamide-beta-riboside <=> Nicotinamide. Nicotinamide-beta-riboside + Orthophosphate <=> Nicotinamide + alpha-D-Ribose 1-phosphate (R02294, EC 2.4.2.1). Catalysed by purine-nucleoside phosphorylase: JO40_04275.
Nicotinamide D-ribonucleotide <=> NAD+. ATP + Nicotinamide D-ribonucleotide <=> Diphosphate + NAD+ (R00137, EC 2.7.7.18). Catalysed by nicotinate-nucleotide adenylyltransferase: JO40_10465.
Nicotinamide D-ribonucleotide <=> Nicotinate D-ribonucleotide. Nicotinamide D-ribonucleotide + H2O <=> Nicotinate D-ribonucleotide + Ammonia (R02322, EC 3.5.1.42). Catalysed by nicotinamide-nucleotide amidase: JO40_10680.
Deoxyuridine <=> Uracil. Deoxyuridine + Orthophosphate <=> Uracil + 2-Deoxy-D-ribose 1-phosphate (R02484, EC 2.4.2.2, 2.4.2.1). Catalysed by pyrimidine-nucleoside phosphorylase: JO40_01440; purine-nucleoside phosphorylase: JO40_04275.
(R)-S-Lactoylglutathione <=> Methylglyoxal. (R)-S-Lactoylglutathione <=> Glutathione + Methylglyoxal (R02530, EC 4.4.1.5). Catalysed by lactoylglutathione lyase: JO40_10630.
beta-D-Fructose 6-phosphate <=> alpha-D-Glucose 6-phosphate. alpha-D-Glucose 6-phosphate <=> beta-D-Fructose 6-phosphate (R02740, EC 5.3.1.9). Catalysed by glucose-6-phosphate isomerase: pgi.
2-Deoxy-D-ribose 5-phosphate <=> D-Glyceraldehyde 3-phosphate. 2-Deoxy-D-ribose 5-phosphate <=> D-Glyceraldehyde 3-phosphate + Acetaldehyde (R01066, EC 4.1.2.4). Catalysed by deoxyribose-phosphate aldolase: JO40_06560.
3-Oxoacyl-[acyl-carrier protein] <=> (3R)-3-Hydroxyacyl-[acyl-carrier protein]. (3R)-3-Hydroxyacyl-[acyl-carrier protein] + NADP+ <=> 3-Oxoacyl-[acyl-carrier protein] + NADPH + H+ (R02767, EC 1.1.1.100). Catalysed by 3-oxoacyl-[acyl-carrier protein] reductase: JO40_02730.
(3R)-3-Hydroxyacyl-[acyl-carrier protein] <=> trans-2,3-Dehydroacyl-[acyl-carrier protein]. (3R)-3-Hydroxyacyl-[acyl-carrier protein] <=> trans-2,3-Dehydroacyl-[acyl-carrier protein] + H2O (R10208, EC 4.2.1.59). Catalysed by 3-hydroxyacyl-[acyl-carrier-protein] dehydratase: JO40_08165.
UDP-N-acetylmuramoyl-L-alanine <=> UDP-N-acetylmuramoyl-L-alanyl-D-glutamate. ATP + UDP-N-acetylmuramoyl-L-alanine + D-Glutamate <=> ADP + Orthophosphate + UDP-N-acetylmuramoyl-L-alanyl-D-glutamate (R02783, EC 6.3.2.9). Catalysed by UDP-N-acetylmuramoylalanine--D-glutamate ligase: JO40_04915.
UDPMurNAc(oyl-L-Ala-D-gamma-Glu-L-Lys-D-Ala-D-Ala) <=> MurAc(oyl-L-Ala-D-gamma-Glu-L-Lys-D-Ala-D-Ala)-diphospho-undecaprenol. UDPMurNAc(oyl-L-Ala-D-gamma-Glu-L-Lys-D-Ala-D-Ala) + di-trans,poly-cis-Undecaprenyl phosphate <=> UMP + MurAc(oyl-L-Ala-D-gamma-Glu-L-Lys-D-Ala-D-Ala)-diphospho-undecaprenol (R05629, EC 2.7.8.13). Catalysed by phospho-N-acetylmuramoyl-pentapeptide-transferase: JO40_00745.
XTP <=> Xanthosine 5'-phosphate. XTP + H2O <=> Xanthosine 5'-phosphate + Diphosphate (R02720, EC 3.6.1.66). Catalysed by XTP/dITP diphosphohydrolase: JO40_07530.
3-Mercaptolactate <=> Mercaptopyruvate. 3-Mercaptolactate + NAD+ <=> Mercaptopyruvate + NADH + H+ (R03104, EC 1.1.1.27). Catalysed by L-lactate dehydrogenase: JO40_07225.
4-Trimethylammoniobutanal <=> 4-Trimethylammoniobutanoate. 4-Trimethylammoniobutanal + NAD+ + H2O <=> 4-Trimethylammoniobutanoate + NADH + H+ (R03283, EC 1.2.1.3). Catalysed by aldehyde dehydrogenase (NAD+): JO40_00990.
2',3'-Cyclic AMP <=> 3'-AMP. 2',3'-Cyclic AMP + H2O <=> 3'-AMP (R03537, EC 3.1.4.16). Catalysed by 2',3'-cyclic-nucleotide 2'-phosphodiesterase: JO40_07890.
2',3'-Cyclic UMP <=> 3'-UMP. 2',3'-Cyclic UMP + H2O <=> 3'-UMP (R03538, EC 3.1.4.16). Catalysed by 2',3'-cyclic-nucleotide 2'-phosphodiesterase: JO40_07890.
Butanal <=> 1-Butanol. Butanal + NADH + H+ <=> 1-Butanol + NAD+ (R03544, EC 1.1.1.-). Catalysed by butanol dehydrogenase: JO40_11210.
Butanal <=> 1-Butanol. Butanal + NADPH + H+ <=> 1-Butanol + NADP+ (R03545, EC 1.1.1.-). Catalysed by butanol dehydrogenase: JO40_11210.
Carbamate <=> Carbamoyl phosphate. ATP + Carbamate <=> ADP + Carbamoyl phosphate (R01395, EC 2.7.2.2). Catalysed by carbamate kinase: JO40_01455.
D-Allose 6-phosphate <=> D-Allulose 6-phosphate (R09030, EC 5.3.1.6). Catalysed by ribose 5-phosphate isomerase B: JO40_07220.
L-Selenocysteine <=> L-Alanine + Hydrogen selenide. L-Selenocysteine + Reduced acceptor <=> Hydrogen selenide + L-Alanine + Acceptor (R03599, EC 4.4.1.16). Catalysed by cysteine desulfurase / selenocysteine lyase: JO40_00555.
Hydrogen selenide <=> Selenophosphoric acid. ATP + Hydrogen selenide + H2O <=> AMP + Selenophosphoric acid + Orthophosphate (R03595, EC 2.7.9.3). Catalysed by selenide, water dikinase: JO40_00225.
Selenophosphoric acid <=> L-Selenocysteinyl-tRNA(Sec). L-Seryl-tRNA(Sec) + Selenophosphoric acid <=> L-Selenocysteinyl-tRNA(Sec) + Orthophosphate (R08219, EC 2.9.1.1). Catalysed by L-seryl-tRNA(Ser) seleniumtransferase: JO40_07450.
Glutaminyl-tRNA <=> L-Glutamyl-tRNA(Gln). Glutaminyl-tRNA + L-Glutamate + Orthophosphate + ADP <=> L-Glutamyl-tRNA(Gln) + L-Glutamine + ATP + H2O (R03905, EC 6.3.5.7). Catalysed by aspartyl-tRNA(Asn)/glutamyl-tRNA(Gln) amidotransferase subunit A: JO40_02855; aspartyl-tRNA(Asn)/glutamyl-tRNA(Gln) amidotransferase subunit B: JO40_02860; aspartyl-tRNA(Asn)/glutamyl-tRNA(Gln) amidotransferase subunit C: JO40_02850.
2',3'-Cyclic CMP <=> 3'-CMP. 2',3'-Cyclic CMP + H2O <=> 3'-CMP (R03929, EC 3.1.4.16). Catalysed by 2',3'-cyclic-nucleotide 2'-phosphodiesterase: JO40_07890.
2-Aminoethylphosphonate <=> Phosphonoacetaldehyde. 2-Aminoethylphosphonate + Pyruvate <=> Phosphonoacetaldehyde + L-Alanine (R04152, EC 2.6.1.37). Catalysed by 2-aminoethylphosphonate-pyruvate transaminase: JO40_09725.
alpha-D-Galactosyl-(1->4)-beta-D-galactosyl-(1->4)-beta-D-glucosyl-(1<->1)-ceramide <=> Lactosylceramide. alpha-D-Galactosyl-(1->4)-beta-D-galactosyl-(1->4)-beta-D-glucosyl-(1<->1)-ceramide + H2O <=> D-Galactose + Lactosylceramide (R03618, EC 3.2.1.22). Catalysed by alpha-galactosidase: JO40_12170.
Phenylpropanoate <=> trans-Cinnamate. Phenylpropanoate + NAD+ <=> trans-Cinnamate + NADH + H+ (R02252, EC 1.3.1.31). Catalysed by 2-enoate reductase: JO40_00515.
5-Hydroxyindoleacetaldehyde <=> 5-Hydroxyindoleacetate. 5-Hydroxyindoleacetaldehyde + NAD+ + H2O <=> 5-Hydroxyindoleacetate + H+ + NADH (R04903, EC 1.2.1.3). Catalysed by aldehyde dehydrogenase (NAD+): JO40_00990.
L-Selenocystathionine <=> Selenohomocysteine. L-Selenocystathionine + H2O <=> Selenohomocysteine + Ammonia + Pyruvate (R04941, EC 4.4.1.13). Catalysed by cysteine-S-conjugate beta-lyase: JO40_08935, JO40_10845.
L-Selenomethionine <=> Methaneselenol. L-Selenomethionine + H2O <=> Methaneselenol + Ammonia + 2-Oxobutanoate (R04770, EC 4.4.1.11). Catalysed by methionine-gamma-lyase: JO40_00425.
L-Selenomethionine <=> Selenomethionyl-tRNA(Met). ATP + L-Selenomethionine + tRNA(Met) <=> AMP + Diphosphate + Selenomethionyl-tRNA(Met) (R04773, EC 6.1.1.10). Catalysed by methionyl-tRNA synthetase: JO40_00310.
2',3'-Cyclic GMP <=> Guanosine 3'-phosphate. 2',3'-Cyclic GMP + H2O <=> Guanosine 3'-phosphate (R05135, EC 3.1.4.16). Catalysed by 2',3'-cyclic-nucleotide 2'-phosphodiesterase: JO40_07890.
trans-3-Chloroacrylic acid <=> trans-3-Chloroallyl aldehyde. trans-3-Chloroallyl aldehyde + H2O <=> trans-3-Chloroacrylic acid + 2 H+ (R05237, EC 1.2.1.3). Catalysed by aldehyde dehydrogenase (NAD+): JO40_00990.
cis-3-Chloroacrylic acid <=> cis-3-Chloroallyl aldehyde. cis-3-Chloroallyl aldehyde + H2O <=> cis-3-Chloroacrylic acid + 2 H+ (R05238, EC 1.2.1.3). Catalysed by aldehyde dehydrogenase (NAD+): JO40_00990.
Chloroacetic acid <=> Chloroacetaldehyde. Chloroacetaldehyde + NAD+ + H2O <=> Chloroacetic acid + NADH + H+ (R05286, EC 1.2.1.3). Catalysed by aldehyde dehydrogenase (NAD+): JO40_00990.
Cobalt-precorrin 3 <=> Cobalt-precorrin 4. Cobalt-precorrin 3 + S-Adenosyl-L-methionine <=> Cobalt-precorrin 4 + S-Adenosyl-L-homocysteine (R05809, EC 2.1.1.131). Catalysed by precorrin-3B C17-methyltransferase / cobalt-factor III methyltransferase: JO40_02640.
L-Allothreonine <=> Glycine. L-Allothreonine <=> Glycine + Acetaldehyde (R06171, EC 4.1.2.48). Catalysed by threonine aldolase: JO40_03870.
(R)-Lipoate <=> Lipoyl-AMP. ATP + (R)-Lipoate <=> Diphosphate + Lipoyl-AMP (R07770, EC 6.3.1.20). Catalysed by lipoate---protein ligase: JO40_03390.
Propan-2-ol <=> Acetone. Acetone + NADPH + H+ <=> Propan-2-ol + NADP+ (R01550, EC 1.1.1.80). Catalysed by isopropanol dehydrogenase (NADP+): JO40_03945.
(R)-Lipoate <=> Enzyme N6-(lipoyl)lysine. ATP + (R)-Lipoate + [Lipoyl-carrier protein]-L-lysine <=> Protein N6-(lipoyl)lysine + AMP + Diphosphate (R11143, EC 6.3.1.20). Catalysed by lipoate---protein ligase: JO40_03390.
Isomaltose <=> D-Glucose. Isomaltose + H2O <=> alpha-D-Glucose + D-Glucose (R01718, EC 3.2.1.10). Catalysed by oligo-1,6-glucosidase: JO40_03580.
(R)-Lipoate <=> Lipoylprotein. ATP + (R)-Lipoate + Glycine cleavage system H <=> Lipoylprotein + AMP + Diphosphate (R12433, EC 6.3.1.20). Catalysed by lipoate---protein ligase: JO40_03390.
Dihydrolipoate <=> Dihydrolipoyl-AMP. ATP + Dihydrolipoate <=> Dihydrolipoyl-AMP + Diphosphate (R12434). Catalysed by lipoate---protein ligase: JO40_03390.
Acyl-[acyl-carrier protein] + Malonyl-[acyl-carrier protein] <=> 3-Oxoacyl-[acyl-carrier protein] + CO2 + Acyl-carrier protein (R02768, EC 2.3.1.179). Catalysed by 3-oxoacyl-[acyl-carrier-protein] synthase II: JO40_05240.

[Other genes on the map]
JO40_10765: ATP synthase subunit A [K02117; EC 7.1.2.2, 7.2.2.1]
JO40_10770: ATP synthase subunit B [K02118]
JO40_10775: ATP synthase subunit D [K02120]
JO40_09550: ATP synthase subunit E [K02121]
JO40_10780: ATP synthase subunit I [K02123]
JO40_10785: ATP synthase subunit K [K02124]
nagB (JO40_04230): glucosamine-6-phosphate deaminase [K02564; EC 3.5.99.6]
JO40_12090: penicillin-binding protein [K03587; EC 3.4.16.4]
JO40_10530: penicillin-binding protein [K05366; EC 2.4.99.28, 3.4.16.4]
JO40_08805: penicillin-binding protein [K05367; EC 2.4.99.28]
JO40_12265: penicillin-binding protein [K05515; EC 3.4.16.4]
JO40_07960: hypothetical protein [K07258; EC 3.4.16.4]
JO40_02570: peptidase M15 [K07260; EC 3.4.17.14]

The pathway described above: Metabolic pathways - Treponema putidum
KEGG pathway tpk01100

[Modules complete in this genome]
beta-Oxidation, acyl-CoA synthesis (M00086)
Histidine degradation, histidine => N-formiminoglutamate => glutamate (M00045)
Glycolysis, core module involving three-carbon compounds (M00002)
PRPP biosynthesis, ribose-5P => PRPP (M00005)
Glycolysis (Embden-Meyerhof pathway), glucose => pyruvate (M00001)
Glycine cleavage system (M00621)
Phosphate acetyltransferase-acetate kinase pathway, acetyl-CoA => acetate (M00579)
Fatty acid biosynthesis, initiation (M00082)
Fatty acid biosynthesis, elongation (M00083)
Pyruvate oxidation, pyruvate => acetyl-CoA (M00307)
Glycogen biosynthesis, glucose-1P => glycogen/starch (M00854)
